Stanieria-Cyanosphaera (paromita98/RECONSTRUCTION-OF-GENOME-SCALE-METABOLIC-MODEL): adenine and adenosine salvage I
Organism: Stanieria cyanosphaera
15 reactions.

reaction | equation | compartment | EC | gene rule | PMID
Adenosine:phosphate alpha-D-ribosyltransferase | Phosphate + Adenosine <=> Adenine + Ribose 1-phosphate | cytosol | 2.4.2.1 | - | -
AMP:diphosphate phospho-D-ribosyltransferase | PRPP + Adenine => PPi + H+ + AMP | cytosol | 2.4.2.7 | - | -
Deoxyadenosine:orthophosphate ribosyltransferase | Phosphate + Deoxyadenosine <=> Adenine + deoxyribose-1-phosphate | cytosol | 2.4.2.1 | - | -
Deoxyguanosine:orthophosphate ribosyltransferase | Phosphate + Deoxyguanosine <=> Guanine + deoxyribose-1-phosphate | cytosol | 2.4.2.1 | - | -
GMP:diphosphate 5-phospho-alpha-D-ribosyltransferase | PRPP + Guanine => PPi + H+ + GMP | cytosol | 2.4.2.7 | - | -
guanosine:phosphate alpha-D-ribosyltransferase | Phosphate + Guanosine <=> Ribose 1-phosphate + Guanine | cytosol | 2.4.2.1 | - | -
inosine:phosphate alpha-D-ribosyltransferase | Phosphate + Inosine <=> Ribose 1-phosphate + HYXN | cytosol | 2.4.2.1 | - | -
Deoxyinosine:orthophosphate ribosyltransferase | Phosphate + Deoxyinosine <=> HYXN + deoxyribose-1-phosphate | cytosol | 2.4.2.1 | - | -
deoxyuridine:orthophosphate 2-deoxy-D-ribosyltransferase | Phosphate + Deoxyuridine <=> Uracil + deoxyribose-1-phosphate | cytosol | 2.4.2.1 | - | -
purine-nucleoside:phosphate ribosyltransferase | Phosphate + Nebularine <=> Ribose 1-phosphate + Purine | cytosol | 2.4.2.1 | - | -
N-Ribosylnicotinamide:orthophosphate ribosyltransferase | Phosphate + N-Ribosylnicotinamide => H+ + Ribose 1-phosphate + Nicotinamide | cytosol | 2.4.2.1 | - | -
Nicotinate D-ribonucleoside:orthophosphate ribosyltransferase | Phosphate + Nicotinate D-ribonucleoside => H+ + Ribose 1-phosphate + Niacin | cytosol | 2.4.2.1 | - | -
Xanthosine:orthophosphate ribosyltransferase | Phosphate + Xanthosine => Ribose 1-phosphate + XAN | cytosol | 2.4.2.1 | - | -
1-(5'-Phosphoribosyl)-5-amino-4-imidazolecarboxamide:pyrophosphate phosphoribosyltransferase | PRPP + 5-Amino-4-imidazolecarboxyamide => PPi + H+ + AICAR | cytosol | 2.4.2.7 | - | -
adenine phosphoribosyltransferase | PPi + H+ + AICAR <=> PRPP + C04051 | cytosol | 2.4.2.7 | - | -